One subsystem of SRR22360830_bin.16 (ParkinsonLab/Chicken_microbiome), a genome-scale metabolic model of an organism or community that the file does not name: 4 reactions and 1 gene.

reaction | equation | compartment | EC | gene rule | PMID
myristate-[acyl-carrier-protein] ligase | ATP + ACP + Myristic acid -> PPi + H+ + AMP + Myristoyl-ACP | cytosol | 6.2.1.20 | k141_89580_4213_2603 | -
laurate-[acyl-carrier-protein] ligase | ATP + ddca + ACP -> PPi + H+ + AMP + Dodecanoyl-ACP | cytosol | 6.2.1.20 | k141_89580_4213_2603 | -
acyl-[acyl-carrier-protein] synthetase  (n-C10:0) | ATP + ACP + Decanoate -> PPi + H+ + AMP + Decanoyl-ACP | cytosol | 6.2.1.20 | k141_89580_4213_2603 | -
acyl-[acyl-carrier-protein] synthetase  (n-C8:0) | ATP + ACP + octanoate -> PPi + H+ + AMP + Octanoyl-ACP | cytosol | 6.2.1.20 | k141_89580_4213_2603 | -

Subsystem: mycobactin biosynthesis